AGORA2 Acinetobacter baumannii NIPH 201: Pyrimidine synthesis
Organism: Acinetobacter baumannii NIPH 201
9 reactions and 17 genes.

reaction | equation | compartment | EC | gene rule | PMID
Carbamoyl-Phosphate Synthase (Glutamine-Hydrolysing) | 2 ATP + L-glutamine + H2O + Bicarbonate -> 2 ADP + Carbamoyl phosphate + L-glutamate + 2 H+ + phosphate | cytosol | 6.3.5.5 | 1217630.3.758_1.peg or 1217630.3.759_4.peg | -
aspartate carbamoyltransferase | L-aspartate + Carbamoyl phosphate -> N-Carbamoyl-L-aspartate + H+ + phosphate | cytosol | 2.1.3.2 | 1217630.3.2484_5.peg | -
Dihydroorotase | (S)-dihydroorotate + H2O <-> N-Carbamoyl-L-aspartate + H+ | cytosol | 3.5.2.3 | 1217630.3.2483_6.peg or 1217630.3.2636_6.peg | -
CTP Synthase (Glutamine) | ATP + L-glutamine + H2O + UTP -> ADP + CTP + L-glutamate + 2 H+ + phosphate | cytosol | 6.3.4.2 | 1217630.3.1624_19.peg | -
dihydoorotic acid dehydrogenase (quinone8) | (S)-dihydroorotate + Ubiquinone-8 -> Orotate + Ubiquinol-8 | cytosol | 1.3.5.2 | 1217630.3.1179_12.peg | -
Orotidine-5-phosphate pyrophosphate phosphoribosyltransferase | Orotate + 5-Phospho-alpha-D-ribose 1-diphosphate -> Orotidine 5-phosphate + Diphosphate | cytosol | 2.4.2.10 | 1217630.3.151_13.peg | -
Orotidine-5-Phosphate Decarboxylase | H+ + Orotidine 5-phosphate -> CO2 + UMP | cytosol | 4.1.1.23 | 1217630.3.1990_14.peg | -
dihydroorotic acid (menaquinone-8) | (S)-dihydroorotate + Menaquinone 8 -> Menaquinol 8 + Orotate | cytosol | 1.3.5.2 | 1217630.3.1179_12.peg | -
yUMP synthetase | alpha-D-Ribose 5-phosphate + uracil <-> H2O + Pseudouridine 5-phosphate | cytosol | 4.2.1.70 | ((F922_RS09275 or F922_RS20690) and F922_RS06245) or ((F922_RS09385 or F922_RS22370) and F922_RS18770 and unknown genes and F922_RS20795 and F922_RS18625) | -